Sulfur metabolism in [Ruminococcaceae] bacterium CIM:MAG 1403 (metagenomic species pangenome msp_0521)
Subsystem of Gut microbiome atlas model msp_0521, a genome-scale metabolic model of [Ruminococcaceae] bacterium CIM:MAG 1403 (metagenomic species pangenome msp_0521). It holds 3 reactions.
The model file names no subsystems; reactions are grouped by the subsystem or pathway that their identifiers have in BiGG, VMH, KEGG or MetaCyc, so a group may be only a fragment of its pathway.

reaction | equation | compartment | EC | gene rule | PMID
3'-Phospho-5'-adenylyl sulfate 3'(2')-phosphohydrolase | H2O + 3-phosphoadenylylsulfate -> Phosphate + H+ + APS | cytosol | 3.1.3.7 | - | -
adenosine 3',5'-bisphosphate,sulfite:oxidized-thioredoxin oxidoreductase | 3-phosphoadenylylsulfate + trdrd -> Adenosine 3-5-bisphosphate + Sulfite + trdox | cytosol | 1.8.4.8 | - | -
hydrogen-sulfide:NADP+ oxidoreductase | 3 NADPH + 4 H+ + Sulfite -> 3 H2O + 3 NADP + H2S | cytosol | 1.8.1.2, 1.8.2.2 | - | -